Streptomycin biosynthesis in Gardnerella vaginalis
Subsystem of 2702.148 (emmamglass/bacterialvaginosis_interactions), a genome-scale metabolic model of Gardnerella vaginalis. It holds 3 reactions and 3 genes.
The model file names no subsystems; reactions are grouped by the subsystem or pathway that their identifiers have in BiGG, VMH, KEGG or MetaCyc, so a group may be only a fragment of its pathway.
Gene identifiers with a prefix, such as gva:HMPREF0424_1177, appear to be sequence matches in KEGG and can belong to other species.

reaction | equation | compartment | EC | gene rule | PMID
Dtdp-Glucose 4,6-Dehydratase | dTDPglucose => dTDP-4-oxo-6-deoxy-D-glucose + H2O | cytosol | 4.2.1.46 | gva:HMPREF0424_1177 | -
1D-myo-inositol-3-phosphate lyase (isomerizing) | 6-O-phosphonato-alpha-D-glucopyranose => Inositol 3-phosphate | cytosol | 5.5.1.4 | gva:HMPREF0424_1276 | -
Myo-Inositol-1(Or 4)-Monophosphatase | Inositol 3-phosphate + H2O => Phosphate + L-Inositol | cytosol | 3.1.3.25 | gva:HMPREF0424_0896 | -

Genes: gva:HMPREF0424_1177, gva:HMPREF0424_0896, gva:HMPREF0424_1276